Path2Models BMID000000141217: alpha-Linolenic acid metabolism
Organism: Comamonas testosteroni (strain CNB-2)
5 reactions and 3 genes.
The model assigns no subsystems; reactions are grouped by the KEGG pathway of their KEGG reaction, so a group may be only a fragment of its pathway. Arrows are two-way because the pipeline did not curate directions.

1. R07899, EC 2.3.1.16
   CoA + OPC4-3-ketoacyl-CoA <=> acetyl-CoA(4-) + jasmonoyl-CoA  (intracellular)
   Genes: CtCNB1_2926 or CtCNB1_4203

2. R07895, EC 2.3.1.16
   CoA + OPC6-3-ketoacyl-CoA <=> acetyl-CoA(4-) + OPC4-CoA  (intracellular)
   Genes: CtCNB1_2926 or CtCNB1_4203

3. R07891, EC 2.3.1.16
   CoA + OPC8-3-ketoacyl-CoA <=> acetyl-CoA(4-) + OPC6-CoA  (intracellular)
   Genes: CtCNB1_2926 or CtCNB1_4203

4. R07859, EC 3.1.1.4
   alpha-linolenate + 1-acylglycerophosphocholine <=> a 1,2-diacyl-sn-glycero-3-phosphocholine + H2O  (intracellular)
   Genes: CtCNB1_0398

5. R07860, EC 3.1.1.32
   2-acylglycerophosphocholine + alpha-linolenate <=> a 1,2-diacyl-sn-glycero-3-phosphocholine + H2O  (intracellular)
   Genes: CtCNB1_0398